One subsystem of Stanieria-Cyanosphaera (paromita98/RECONSTRUCTION-OF-GENOME-SCALE-METABOLIC-MODEL), a genome-scale metabolic model of Stanieria cyanosphaera: 5 reactions.

- ATP + 2-keto-3-deoxygluconate -> H+ + ADP + 2-Keto-3-deoxy-6-phosphogluconate in the cytosol. ATP:2-dehydro-3-deoxy-D-gluconate 6-phosphotransferase (EC 2.7.1.178, 2.7.1.45), no gene assigned.
- 2-Keto-3-deoxy-6-phosphogluconate <-> Pyruvate + Glyceraldehyde3-phosphate in the cytosol. 2-dehydro-3-deoxy-D-gluconate-6-phosphate D-glyceraldehyde-3-phosphate-lyase (EC 4.1.2.55, 4.1.2.14), no gene assigned.
- 2-Dehydro-3-deoxy-D-galactonate 6-phosphate <-> Pyruvate + Glyceraldehyde3-phosphate in the cytosol. 2-dehydro-3-deoxy-D-galactonate-6-phosphate D-glyceraldehyde-3-phosphate-lyase (pyruvate-forming) (EC 4.1.2.55, 4.1.2.14), no gene assigned.
- (2R)-2-hydroxy-4-oxopentanedioate <-> Pyruvate + Glyoxalate in the cytosol. D-4-Hydroxy-2-oxoglutarate glyoxylate-lyase (EC 4.1.2.55, 4.1.2.14), no gene assigned.
- ATP + 2-keto-3-deoxygluconate -> H+ + ADP + 2-Dehydro-3-deoxy-D-galactonate 6-phosphate in the cytosol. ATP:2-dehydro-3-deoxy-D-gluconate 6-phosphotransferase (EC 2.7.1.178, 2.7.1.45), no gene assigned.

Subsystem: 4-deoxy-L-threo-hex-4-enopyranuronate degradation